A KEGG organism pathway
Organism: Anneissia japonica (feather star) (Eukaryotes > Animals > other Deuterostomes > Echinoderms) (part 2 of 2)
The steps and any description are KEGG's general ones. This genome's genes are matched to them by orthology.

## Reaction sequence 2
(24) 3-Oxohexanoyl-CoA <=> Butanoyl-CoA + Acetyl-CoA. Acetyl-CoA + Butanoyl-CoA <=> CoA + 3-Oxohexanoyl-CoA (R01177, EC 2.3.1.16, 2.3.1.9). Catalysed by acetyl-CoA C-acetyltransferase: 117105546, 117113588; acetyl-CoA acyltransferase 2: 117100538; acetyl-CoA acyltransferase: 117104140; acetyl-CoA acyltransferase 1: 117119792.
(25) Butanoyl-CoA <=> Crotonoyl-CoA. Butanoyl-CoA + FAD <=> FADH2 + Crotonoyl-CoA (R01175, EC 1.3.3.6, 1.3.8.1, 1.3.8.7). Catalysed by acyl-CoA oxidase: 117107837, 117119998, 117121920; butyryl-CoA dehydrogenase: 117118437; acyl-CoA dehydrogenase: 117115223, 117115226; short-chain 2-methylacyl-CoA dehydrogenase: 117110979.
(26) Crotonoyl-CoA <=> (S)-3-Hydroxybutanoyl-CoA. (S)-3-Hydroxybutanoyl-CoA <=> Crotonoyl-CoA + H2O (R03026, EC 4.2.1.17). Catalysed by enoyl-CoA hydratase: 117104775; enoyl-CoA hydratase / 3-hydroxyacyl-CoA dehydrogenase / 3,2-trans-enoyl-CoA isomerase: 117109929; enoyl-CoA hydratase / long-chain 3-hydroxyacyl-CoA dehydrogenase: 117104139.
(27) (S)-3-Hydroxybutanoyl-CoA <=> Acetoacetyl-CoA. (S)-3-Hydroxybutanoyl-CoA + NAD+ <=> Acetoacetyl-CoA + NADH + H+ (R01975, EC 1.1.1.35). Catalysed by 3-hydroxyacyl-CoA dehydrogenase: 117109926; enoyl-CoA hydratase / 3-hydroxyacyl-CoA dehydrogenase / 3,2-trans-enoyl-CoA isomerase: 117109929.
(28) Acetoacetyl-CoA <=> Acetyl-CoA. 2 Acetyl-CoA <=> CoA + Acetoacetyl-CoA (R00238, EC 2.3.1.16, 2.3.1.9). Catalysed by acetyl-CoA C-acetyltransferase: 117105546, 117113588; acetyl-CoA acyltransferase 2: 117100538; acetyl-CoA acyltransferase: 117104140; acetyl-CoA acyltransferase 1: 117119792.

## Reaction sequence 3
(1) Acyl-CoA + Acetyl-CoA => 3-Oxoacyl-CoA. Acyl-CoA + Acetyl-CoA <=> CoA + 3-Oxoacyl-CoA (R00391, EC 2.3.1.16). Catalysed by acetyl-CoA acyltransferase 2: 117100538; acetyl-CoA acyltransferase: 117104140.
(2) 3-Oxoacyl-CoA => (3S)-3-Hydroxyacyl-CoA. (3S)-3-Hydroxyacyl-CoA + NAD+ <=> 3-Oxoacyl-CoA + NADH + H+ (R01778, EC 1.1.1.211, 1.1.1.35). Catalysed by 3-hydroxyacyl-CoA dehydrogenase: 117109926; enoyl-CoA hydratase / long-chain 3-hydroxyacyl-CoA dehydrogenase: 117104139.
(3) (3S)-3-Hydroxyacyl-CoA => trans-2,3-Dehydroacyl-CoA. (3S)-3-Hydroxyacyl-CoA <=> trans-2,3-Dehydroacyl-CoA + H2O (R02685, EC 4.2.1.17). Catalysed by enoyl-CoA hydratase: 117104775; enoyl-CoA hydratase / long-chain 3-hydroxyacyl-CoA dehydrogenase: 117104139.
(4) trans-2,3-Dehydroacyl-CoA => Acyl-CoA. Acyl-CoA + NADP+ <=> trans-2,3-Dehydroacyl-CoA + NADPH + H+ (R07162, EC 1.3.1.38). Catalysed by mitochondrial enoyl-[acyl-carrier protein] reductase / trans-2-enoyl-CoA reductase: 117119803.
(5) From the substrate of step 1: Butanoyl-CoA + Acetyl-CoA <=> 3-Oxohexanoyl-CoA. Reaction R01177 (117105546, 117113588, 117100538, 117104140, 117119792), as in step 24 of reaction sequence 2.
(6) 3-Oxohexanoyl-CoA <=> (S)-Hydroxyhexanoyl-CoA. Reaction R04748 (117109926, 117109929, 117104139), as in step 23 of reaction sequence 2.
(7) (S)-Hydroxyhexanoyl-CoA <=> trans-Hex-2-enoyl-CoA. Reaction R04749 (117104775, 117109929, 117104139), as in step 22 of reaction sequence 2.
(8) trans-Hex-2-enoyl-CoA => Hexanoyl-CoA. trans-Hex-2-enoyl-CoA + NADPH + H+ <=> Hexanoyl-CoA + NADP+ (R06985, EC 1.3.1.38). Catalysed by mitochondrial enoyl-[acyl-carrier protein] reductase / trans-2-enoyl-CoA reductase: 117119803.
(9) Hexanoyl-CoA + Acetyl-CoA <=> 3-Oxooctanoyl-CoA. Reaction R04747 (117100538, 117104140, 117119792), as in step 20 of reaction sequence 2.
(10) 3-Oxooctanoyl-CoA <=> (S)-3-Hydroxyoctanoyl-CoA. Reaction R04745 (117109926, 117109929, 117104139), as in step 19 of reaction sequence 2.
(11) (S)-3-Hydroxyoctanoyl-CoA <=> trans-Oct-2-enoyl-CoA. Reaction R04746 (117104775, 117109929, 117104139), as in step 18 of reaction sequence 2.
(12) trans-Oct-2-enoyl-CoA => Octanoyl-CoA. Octanoyl-CoA + NADP+ <=> trans-Oct-2-enoyl-CoA + NADPH + H+ (R03776, EC 1.3.1.38). Catalysed by mitochondrial enoyl-[acyl-carrier protein] reductase / trans-2-enoyl-CoA reductase: 117119803.
(13) Octanoyl-CoA + Acetyl-CoA <=> 3-Oxodecanoyl-CoA. Reaction R03778 (117100538, 117104140, 117119792), as in step 16 of reaction sequence 2.
(14) 3-Oxodecanoyl-CoA <=> (S)-Hydroxydecanoyl-CoA. Reaction R04743 (117109926, 117109929, 117104139), as in step 15 of reaction sequence 2.
(15) (S)-Hydroxydecanoyl-CoA <=> trans-Dec-2-enoyl-CoA. Reaction R04744 (117104775, 117109929, 117104139), as in step 14 of reaction sequence 2.
(16) trans-Dec-2-enoyl-CoA => Decanoyl-CoA. Decanoyl-CoA + NADP+ <=> trans-Dec-2-enoyl-CoA + NADPH + H+ (R04753, EC 1.3.1.38). Catalysed by mitochondrial enoyl-[acyl-carrier protein] reductase / trans-2-enoyl-CoA reductase: 117119803.
(17) Decanoyl-CoA + Acetyl-CoA <=> 3-Oxododecanoyl-CoA. Reaction R04742 (117100538, 117104140, 117119792), as in step 12 of reaction sequence 2.
(18) 3-Oxododecanoyl-CoA <=> (S)-3-Hydroxydodecanoyl-CoA. Reaction R04741 (117109926, 117109929, 117104139), as in step 11 of reaction sequence 2.
(19) (S)-3-Hydroxydodecanoyl-CoA <=> 2-trans-Dodecenoyl-CoA. Reaction R04170 (117104775, 117109929, 117104139), as in step 10 of reaction sequence 2.
(20) 2-trans-Dodecenoyl-CoA => Lauroyl-CoA. Lauroyl-CoA + NADP+ <=> 2-trans-Dodecenoyl-CoA + NADPH + H+ (R03856, EC 1.3.1.38). Catalysed by mitochondrial enoyl-[acyl-carrier protein] reductase / trans-2-enoyl-CoA reductase: 117119803.
(21) Lauroyl-CoA + Acetyl-CoA <=> 3-Oxotetradecanoyl-CoA. Reaction R03858 (117100538, 117104140, 117119792), as in step 8 of reaction sequence 2.
(22) 3-Oxotetradecanoyl-CoA <=> (S)-3-Hydroxytetradecanoyl-CoA. Reaction R04739 (117109926, 117109929, 117104139), as in step 7 of reaction sequence 2.
(23) (S)-3-Hydroxytetradecanoyl-CoA <=> trans-Tetradec-2-enoyl-CoA. Reaction R04740 (117104775, 117109929, 117104139), as in step 6 of reaction sequence 2.
(24) trans-Tetradec-2-enoyl-CoA => Tetradecanoyl-CoA. Tetradecanoyl-CoA + NADP+ <=> trans-Tetradec-2-enoyl-CoA + NADPH + H+ (R03989, EC 1.3.1.38). Catalysed by mitochondrial enoyl-[acyl-carrier protein] reductase / trans-2-enoyl-CoA reductase: 117119803.
(25) Tetradecanoyl-CoA + Acetyl-CoA <=> 3-Oxopalmitoyl-CoA. Reaction R03991 (117100538, 117104140, 117119792), as in step 4 of reaction sequence 2.
(26) 3-Oxopalmitoyl-CoA <=> (S)-3-Hydroxyhexadecanoyl-CoA. Reaction R04737 (117109926, 117109929, 117104139), as in step 3 of reaction sequence 2.
(27) (S)-3-Hydroxyhexadecanoyl-CoA <=> trans-Hexadec-2-enoyl-CoA. Reaction R04738 (117104775, 117109929, 117104139), as in step 2 of reaction sequence 2.
(28) trans-Hexadec-2-enoyl-CoA => Palmitoyl-CoA. Palmitoyl-CoA + NADP+ <=> trans-Hexadec-2-enoyl-CoA + NADPH + H+ (R01278, EC 1.3.1.38). Catalysed by mitochondrial enoyl-[acyl-carrier protein] reductase / trans-2-enoyl-CoA reductase: 117119803.

## Reaction sequence 4
(1) (6Z,9Z,12Z,15Z,18Z,21Z)-Tetracosahexaenoyl-CoA => (2E,6Z,9Z,12Z,15Z,18Z,21Z)-Tetracosaheptaenoyl-CoA. (6Z,9Z,12Z,15Z,18Z,21Z)-Tetracosahexaenoyl-CoA + Oxygen <=> (2E,6Z,9Z,12Z,15Z,18Z,21Z)-Tetracosaheptaenoyl-CoA + Hydrogen peroxide (R07934, EC 1.3.3.6). Catalysed by acyl-CoA oxidase: 117107837, 117119998, 117121920.
(2) (2E,6Z,9Z,12Z,15Z,18Z,21Z)-Tetracosaheptaenoyl-CoA => (3R,6Z,9Z,12Z,15Z,18Z,21Z)-3-Hydroxytetracosahexaenoyl-CoA. (3R,6Z,9Z,12Z,15Z,18Z,21Z)-3-Hydroxytetracosahexaenoyl-CoA <=> (2E,6Z,9Z,12Z,15Z,18Z,21Z)-Tetracosaheptaenoyl-CoA + H2O (R07935, EC 4.2.1.119). Catalysed by (3R)-3-hydroxyacyl-CoA dehydrogenase / 3a,7a,12a-trihydroxy-5b-cholest-24-enoyl-CoA hydratase / enoyl-CoA hydratase 2: 117122621.
(3) (3R,6Z,9Z,12Z,15Z,18Z,21Z)-3-Hydroxytetracosahexaenoyl-CoA => (6Z,9Z,12Z,15Z,18Z,21Z)-3-Oxotetracosahexaenoyl-CoA. (3R,6Z,9Z,12Z,15Z,18Z,21Z)-3-Hydroxytetracosahexaenoyl-CoA + NAD+ <=> (6Z,9Z,12Z,15Z,18Z,21Z)-3-Oxotetracosahexaenoyl-CoA + NADH + H+ (R07936, EC 1.1.1.-). Catalysed by (3R)-3-hydroxyacyl-CoA dehydrogenase / 3a,7a,12a-trihydroxy-5b-cholest-24-enoyl-CoA hydratase / enoyl-CoA hydratase 2: 117122621.
(4) (6Z,9Z,12Z,15Z,18Z,21Z)-3-Oxotetracosahexaenoyl-CoA => (4Z,7Z,10Z,13Z,16Z,19Z)-Docosahexaenoyl-CoA. (4Z,7Z,10Z,13Z,16Z,19Z)-Docosahexaenoyl-CoA + Acetyl-CoA <=> CoA + (6Z,9Z,12Z,15Z,18Z,21Z)-3-Oxotetracosahexaenoyl-CoA (R07937, EC 2.3.1.16). Catalysed by acetyl-CoA acyltransferase 1: 117119792.
(5) New starting compound: (6Z,9Z,12Z,15Z,18Z)-Tetracosapentaenoyl-CoA => (2E,6Z,9Z,12Z,15Z,18Z)-Tetracosahexaenoyl-CoA. (6Z,9Z,12Z,15Z,18Z)-Tetracosapentaenoyl-CoA + Oxygen <=> (2E,6Z,9Z,12Z,15Z,18Z)-Tetracosahexaenoyl-CoA + Hydrogen peroxide (R07950, EC 1.3.3.6). Catalysed by acyl-CoA oxidase: 117107837, 117119998, 117121920.
(6) (2E,6Z,9Z,12Z,15Z,18Z)-Tetracosahexaenoyl-CoA => (3R,6Z,9Z,12Z,15Z,18Z)-3-Hydroxytetracosapentaenoyl-CoA. (3R,6Z,9Z,12Z,15Z,18Z)-3-Hydroxytetracosapentaenoyl-CoA <=> (2E,6Z,9Z,12Z,15Z,18Z)-Tetracosahexaenoyl-CoA + H2O (R07951, EC 4.2.1.119). Catalysed by (3R)-3-hydroxyacyl-CoA dehydrogenase / 3a,7a,12a-trihydroxy-5b-cholest-24-enoyl-CoA hydratase / enoyl-CoA hydratase 2: 117122621.
(7) (3R,6Z,9Z,12Z,15Z,18Z)-3-Hydroxytetracosapentaenoyl-CoA => (6Z,9Z,12Z,15Z,18Z)-3-Oxotetracosapentaenoyl-CoA. (3R,6Z,9Z,12Z,15Z,18Z)-3-Hydroxytetracosapentaenoyl-CoA + NAD+ <=> (6Z,9Z,12Z,15Z,18Z)-3-Oxotetracosapentaenoyl-CoA + NADH + H+ (R07952, EC 1.1.1.-). Catalysed by (3R)-3-hydroxyacyl-CoA dehydrogenase / 3a,7a,12a-trihydroxy-5b-cholest-24-enoyl-CoA hydratase / enoyl-CoA hydratase 2: 117122621.
(8) (6Z,9Z,12Z,15Z,18Z)-3-Oxotetracosapentaenoyl-CoA => (4Z,7Z,10Z,13Z,16Z)-Docosapentaenoyl-CoA. (4Z,7Z,10Z,13Z,16Z)-Docosapentaenoyl-CoA + Acetyl-CoA <=> CoA + (6Z,9Z,12Z,15Z,18Z)-3-Oxotetracosapentaenoyl-CoA (R07953, EC 2.3.1.16). Catalysed by acetyl-CoA acyltransferase 1: 117119792.

## Reaction sequence 5
(1) Acetyl-CoA => Malonyl-CoA. ATP + Acetyl-CoA + HCO3- <=> ADP + Orthophosphate + Malonyl-CoA (R00742, EC 6.4.1.2). Catalysed by acetyl-CoA carboxylase / biotin carboxylase 1: 117114083.
(2) Malonyl-CoA => Malonyl-[acyl-carrier protein]. Malonyl-CoA + Acyl-carrier protein <=> CoA + Malonyl-[acyl-carrier protein] (R01626, EC 2.3.1.39, 2.3.1.85). Catalysed by [acyl-carrier-protein] S-malonyltransferase: 117117749; fatty acid synthase, animal type: 117103566.
(3) From the substrate of step 1: Acetyl-CoA => Acetyl-[acyl-carrier protein]. Acetyl-CoA + Acyl-carrier protein <=> CoA + Acetyl-[acyl-carrier protein] (R01624, EC 2.3.1.85). Catalysed by fatty acid synthase, animal type: 117103566.
(4) Acetyl-[acyl-carrier protein] + Malonyl-[acyl-carrier protein] => Acetoacetyl-[acp]. Reaction R04355 (117103566, 117118636), as in step 1 of reaction sequence 1.

## Further reactions
Hexadecanoic acid => Palmitoyl-CoA. ATP + Hexadecanoic acid + CoA <=> AMP + Palmitoyl-CoA + Diphosphate (R01280, EC 6.2.1.3). Catalysed by long-chain-fatty-acid---CoA ligase: 117101121, 117108760, 117110530, 117121835; long-chain-fatty-acid---CoA ligase: 117108978.
Hexadecanoyl-[acp] => Hexadecanoic acid. Hexadecanoyl-[acp] + H2O <=> Acyl-carrier protein + Hexadecanoic acid (R01706, EC 2.3.1.85). Catalysed by fatty acid synthase, animal type: 117103566.
Hexadecanoyl-[acp] => 3-Oxostearoyl-[acp]. Hexadecanoyl-[acp] + Malonyl-[acyl-carrier protein] <=> 3-Oxostearoyl-[acp] + Acyl-carrier protein + CO2 (R07762, EC 2.3.1.179, 2.3.1.199). Catalysed by 3-oxoacyl-[acyl-carrier-protein] synthase II: 117118636; elongation of very long chain fatty acids protein 6: 117101639, 117110039, 117118967, 117122440.
Palmitoyl-CoA => Hexadecanoic acid. Palmitoyl-CoA + H2O <=> CoA + Hexadecanoic acid (R01274, EC 3.1.2.22). Catalysed by palmitoyl-protein thioesterase: 117102563, 117122269.
Palmitoyl-CoA => 3-Oxostearoyl-CoA. Malonyl-CoA + Palmitoyl-CoA <=> 3-Oxostearoyl-CoA + CoA + CO2 (R07758, EC 2.3.1.199). Catalysed by elongation of very long chain fatty acids protein 6: 117101639, 117110039, 117118967, 117122440.
3-Oxostearoyl-CoA => 3-Hydroxyoctadecanoyl-CoA. 3-Oxostearoyl-CoA + NADPH + H+ <=> 3-Hydroxyoctadecanoyl-CoA + NADP+ (R07759, EC 1.1.1.330). Catalysed by 17beta-estradiol 17-dehydrogenase / very-long-chain 3-oxoacyl-CoA reductase: 117117684, 117118572.
3-Hydroxyoctadecanoyl-CoA => (2E)-Octadecenoyl-CoA. 3-Hydroxyoctadecanoyl-CoA <=> (2E)-Octadecenoyl-CoA + H2O (R07760, EC 4.2.1.134). Catalysed by very-long-chain (3R)-3-hydroxyacyl-CoA dehydratase: 117103062.
(2E)-Octadecenoyl-CoA => Stearoyl-CoA. (2E)-Octadecenoyl-CoA + NADPH + H+ <=> Stearoyl-CoA + NADP+ (R07761, EC 1.3.1.93). Catalysed by very-long-chain enoyl-CoA reductase: 117112920.
Links Stearoyl-CoA and Oleoyl-CoA. Stearoyl-CoA + 2 Ferrocytochrome b5 + Oxygen + 2 H+ <=> Oleoyl-CoA + 2 Ferricytochrome b5 + 2 H2O (R02222, EC 1.14.19.1). Catalysed by stearoyl-CoA desaturase (Delta-9 desaturase): 117121845, 117121859.
Linoleoyl-CoA => gamma-Linolenoyl-CoA. Linoleoyl-CoA + 2 Ferrocytochrome b5 + Oxygen + 2 H+ <=> gamma-Linolenoyl-CoA + 2 Ferricytochrome b5 + 2 H2O (R03814, EC 1.14.19.3). Catalysed by acyl-CoA 6-desaturase (Delta-6 desaturase): 117113999.
(9Z,12Z,15Z)-Octadecatrienoyl-CoA => (6Z,9Z,12Z,15Z)-Octadecatetraenoyl-CoA. (9Z,12Z,15Z)-Octadecatrienoyl-CoA + 2 Ferrocytochrome b5 + Oxygen + 2 H+ <=> (6Z,9Z,12Z,15Z)-Octadecatetraenoyl-CoA + 2 Ferricytochrome b5 + 2 H2O (R07933, EC 1.14.19.3). Catalysed by acyl-CoA 6-desaturase (Delta-6 desaturase): 117113999.
Oleoyl-CoA => (6Z,9Z)-Octadecadienoyl-CoA. Oleoyl-CoA + 2 Ferrocytochrome b5 + Oxygen + 2 H+ <=> (6Z,9Z)-Octadecadienoyl-CoA + 2 Ferricytochrome b5 + 2 H2O (R12167, EC 1.14.19.3). Catalysed by acyl-CoA 6-desaturase (Delta-6 desaturase): 117113999.
L-Palmitoylcarnitine => Palmitoyl-CoA. Palmitoyl-CoA + L-Carnitine <=> CoA + L-Palmitoylcarnitine (R01923, EC 2.3.1.21). Catalysed by carnitine O-palmitoyltransferase 1, liver isoform: 117105006, 117122658; carnitine O-palmitoyltransferase 2: 117107835.
(9Z,12Z,15Z,18Z,21Z)-Tetracosapentaenoyl-CoA => (6Z,9Z,12Z,15Z,18Z,21Z)-Tetracosahexaenoyl-CoA. (9Z,12Z,15Z,18Z,21Z)-Tetracosapentaenoyl-CoA + 2 Ferrocytochrome b5 + Oxygen + 2 H+ <=> (6Z,9Z,12Z,15Z,18Z,21Z)-Tetracosahexaenoyl-CoA + 2 Ferricytochrome b5 + 2 H2O (R11110, EC 1.14.19.3). Catalysed by acyl-CoA 6-desaturase (Delta-6 desaturase): 117113999.
(9Z,12Z,15Z,18Z)-Tetracosatetraenoyl-CoA => (6Z,9Z,12Z,15Z,18Z)-Tetracosapentaenoyl-CoA. (9Z,12Z,15Z,18Z)-Tetracosatetraenoyl-CoA + 2 Ferrocytochrome b5 + Oxygen + 2 H+ <=> (6Z,9Z,12Z,15Z,18Z)-Tetracosapentaenoyl-CoA + 2 Ferricytochrome b5 + 2 H2O (R11111, EC 1.14.19.3). Catalysed by acyl-CoA 6-desaturase (Delta-6 desaturase): 117113999.
Icosenoyl-CoA => (8Z,11Z)-Icosadienoyl-CoA. Icosenoyl-CoA + 2 Ferrocytochrome b5 + Oxygen + 2 H+ <=> (8Z,11Z)-Icosadienoyl-CoA + 2 Ferricytochrome b5 + 2 H2O (R12168, EC 1.14.19.3). Catalysed by acyl-CoA 6-desaturase (Delta-6 desaturase): 117113999.
(8Z,11Z)-Icosadienoyl-CoA => (5Z,8Z,11Z)-Icosatrienoyl-CoA. (8Z,11Z)-Icosadienoyl-CoA + 2 Ferrocytochrome b5 + Oxygen + 2 H+ <=> (5Z,8Z,11Z)-Icosatrienoyl-CoA + 2 Ferricytochrome b5 + 2 H2O (R12169, EC 1.14.19.44). Catalysed by acyl-CoA (8-3)-desaturase (Delta-5 desaturase): 117125539.
(11Z,14Z,17Z)-Icosatrienoyl-CoA => (8Z,11Z,14Z,17Z)-Icosatetraenoyl-CoA. (11Z,14Z,17Z)-Icosatrienoyl-CoA + 2 Ferrocytochrome b5 + Oxygen + 2 H+ <=> (8Z,11Z,14Z,17Z)-Icosatetraenoyl-CoA + 2 Ferricytochrome b5 + 2 H2O (R12170, EC 1.14.19.3). Catalysed by acyl-CoA 6-desaturase (Delta-6 desaturase): 117113999.
(8Z,11Z,14Z,17Z)-Icosatetraenoyl-CoA => (5Z,8Z,11Z,14Z,17Z)-Icosapentaenoyl-CoA. (8Z,11Z,14Z,17Z)-Icosatetraenoyl-CoA + 2 Ferrocytochrome b5 + Oxygen + 2 H+ <=> (5Z,8Z,11Z,14Z,17Z)-Icosapentaenoyl-CoA + 2 Ferricytochrome b5 + 2 H2O (R11060, EC 1.14.19.44). Catalysed by acyl-CoA (8-3)-desaturase (Delta-5 desaturase): 117125539.
(11Z,14Z)-Icosadienoyl-CoA => 8,11,14-Eicosatrienoyl-CoA. (11Z,14Z)-Icosadienoyl-CoA + 2 Ferrocytochrome b5 + Oxygen + 2 H+ <=> 8,11,14-Eicosatrienoyl-CoA + 2 Ferricytochrome b5 + 2 H2O (R12171, EC 1.14.19.3). Catalysed by acyl-CoA 6-desaturase (Delta-6 desaturase): 117113999.
8,11,14-Eicosatrienoyl-CoA => Arachidonyl-CoA. 8,11,14-Eicosatrienoyl-CoA + 2 Ferrocytochrome b5 + Oxygen + 2 H+ <=> Arachidonyl-CoA + 2 Ferricytochrome b5 + 2 H2O (R11059, EC 1.14.19.44). Catalysed by acyl-CoA (8-3)-desaturase (Delta-5 desaturase): 117125539.
Malonate => Malonyl-CoA. ATP + Malonate + CoA <=> AMP + Diphosphate + Malonyl-CoA (R12300, EC 6.2.1.76, 6.2.1.-). Catalysed by malonyl-CoA/methylmalonyl-CoA synthetase: 117118971.

## Other genes on the map
117106541: elongation of very long chain fatty acids protein 4-like [K10249; EC 2.3.1.199]
117108268: elongation of very long chain fatty acids protein 4-like [K10249; EC 2.3.1.199]
117108270: elongation of very long chain fatty acids protein 4-like [K10249; EC 2.3.1.199]
117110137: elongation of very long chain fatty acids protein 4-like [K10249; EC 2.3.1.199]
117112392: elongation of very long chain fatty acids protein 7-like [K10250; EC 2.3.1.199]
117122694: estradiol 17-beta-dehydrogenase 8-like [K13370; EC 1.1.1.62, 1.1.1.239]

Name of this pathway: Fatty acid metabolism - Anneissia japonica (feather star)
KEGG pathway ajc01212

## Modules complete in this genome
beta-Oxidation, acyl-CoA synthesis (M00086)
Fatty acid elongation in endoplasmic reticulum (M00415)
Fatty acid biosynthesis, initiation (M00082)
Fatty acid biosynthesis, elongation (M00083)
Fatty acid elongation in mitochondria (M00085)
beta-Oxidation (M00087)
beta-Oxidation, peroxisome, VLCFA (M00861)
Fatty acid biosynthesis in mitochondria, animals (M00873)
